One subsystem of AGORA2 Escherichia coli 99 0741, a genome-scale metabolic model of Escherichia coli 99 0741, version 2.01: 19 reactions and 26 genes.

reaction | equation | compartment | EC | gene rule | PMID
L-aspartate oxidase | L-aspartate + H2O + O2 => Hydrogen peroxide + Ammonium + Oxaloacetate | cytosol | 1.4.3.16 | EC970259_RS06915 or WP_001094499.1 | -
L-aspartate oxidase | L-aspartate + Fumarate => H+ + Iminoaspartate + Succinate | cytosol | 1.4.3.16 | - | -
quinolinate synthase | Dihydroxyacetone phosphate + Iminoaspartate => 2 H2O + phosphate + quinolinate(2-) | cytosol | 4.1.99.- | 869678.4.1776.peg | -
Nicotinate-Nucleotide Diphosphorylase (Carboxylating) | 2 H+ + 5-Phospho-alpha-D-ribose 1-diphosphate + quinolinate(2-) => CO2 + Nicotinate D-ribonucleotide + Diphosphate | cytosol | 2.4.2.19 | 869678.4.780.peg | -
Nicotinate-Nucleotide Adenylyltransferase | ATP + H+ + Nicotinate D-ribonucleotide => Deamino-NAD+ + Diphosphate | cytosol | 2.7.7.1, 2.7.7.18 | 869678.4.4280.peg | -
NAD synthase (nh3) | ATP + Deamino-NAD+ + Ammonium => AMP + H+ + NAD+ + Diphosphate | cytosol | 6.3.1.5, 6.3.5.1 | 869678.4.4557.peg | -
NAD Synthase (Glutamine-Hydrolysing) | ATP + Deamino-NAD+ + L-glutamine + H2O => AMP + L-glutamate + H+ + NAD+ + Diphosphate | cytosol | 6.3.5.1 | WP_000970116.1 | -
Nicotinate-nucleotide dimethylbenzimidazole phosphoribosyltransferase | 5,6-Dimethylbenzimidazole + Nicotinate D-ribonucleotide => N1-(5-Phospho-alpha-D-ribosyl)-5,6-dimethylbenzimidazole + H+ + Nicotinate | cytosol | 2.4.2.21 | WP_001193773.1 or EC970259_RS22175 | -
NAPRTase | H+ + Nicotinate + 5-Phospho-alpha-D-ribose 1-diphosphate => Nicotinate D-ribonucleotide + Diphosphate | cytosol | 2.4.2.11 | EC970259_RS17925 or WP_001368127.1 | -
Nicotinate D-Ribonucleotide Phosphohydrolase | H2O + Nicotinate D-ribonucleotide => Nicotinate D-ribonucleoside + phosphate | cytosol | 3.1.3.-, 3.1.3.5 | EC970259_RS03295 | -
nucleotide phosphatase | H+ + Nicotinate + alpha-D-Ribose 1-phosphate <=> Nicotinate D-ribonucleoside + phosphate | cytosol | 2.4.2.1 | EC970259_RS20850 or (WP_000224879.1 or WP_000084573.1) | -
L-aspartate oxidase | L-aspartate + O2 => Hydrogen peroxide + H+ + Iminoaspartate | cytosol | 1.4.3.16 | 869678.4.3999.peg | -
NAD Kinase | ATP + NAD+ => ADP + H+ + NADP+ | cytosol | 2.7.1.23 | EC970259_RS07105 | -
NAD kinase (dTTP) | dTTP + NAD+ => dTDP + H+ + NADP+ | cytosol | 2.7.1.23 | EC970259_RS07105 | -
nicotinamide-nucleotide adenylyltransferase | ATP + H+ + NMN => NAD+ + Diphosphate | cytosol | 2.7.7.1, 2.7.7.18 | EC970259_RS20880 or EC970259_RS05705 | -
NMN phosphatase | ADP + H+ + NMN => ATP + N-Ribosylnicotinamide | cytosol | 3.1.3.2 | EC970259_RS20880 or EC970259_RS21040 | -
Purine-Nucleoside Phosphorylase | phosphate + N-Ribosylnicotinamide <=> H+ + Nicotinamide + alpha-D-Ribose 1-phosphate | cytosol | 2.4.2.-, 2.4.2.1 | EC970259_RS20850 or (WP_000224879.1 or WP_000084573.1) | -
nicotinamidase | H2O + Nicotinamide => Nicotinate + Ammonium | cytosol | 3.5.1.19 | EC970259_RS04535 | -
NAD(P) transhydrogenase (B-specific) | NAD+ + NADPH <=> NADH + NADP+ | cytosol | 1.6.1.1 | (EC970259_RS19020 or WP_001120810.1) or EC970259_RS03735 or (WP_000014039.1 or EC970259_RS03730) | -

Subsystem: NAD metabolism